SRR22360815_bin.4 (ParkinsonLab/Chicken_microbiome): genome-scale metabolic model of an organism or community that the file does not name
File CAG-793_sp930980675_corn_gapFilled_adapted.xml in the GitHub repository ParkinsonLab/Chicken_microbiome.
SRR22360815_bin.4_corn_absorbed_2fibre_gapFilled-adapt

The model has 704 reactions, 752 metabolites and 86 genes. Metabolites by compartment: cytosol 647, extracellular space 104, periplasm 1.

Subsystems (reactions, genes):
- Reactions with no subsystem: 323, 12
- Exchange and demand reactions: 106, 0
- palmitate biosynthesis II (type II fatty acid synthase): 66, 5
- stearate biosynthesis II (bacteria and plants): 66, 5
- PWY-8279: 57, 5
- stearate biosynthesis IV: 52, 4
- fatty acid elongation -- saturated: 37, 4
- heterolactic fermentation: 35, 8
- anteiso-branched-chain fatty acid biosynthesis: 35, 5
- odd iso-branched-chain fatty acid biosynthesis: 35, 5
- even iso-branched-chain fatty acid biosynthesis: 35, 5
- streptorubin B biosynthesis: 34, 3
- mycolate biosynthesis: 34, 4
- octane oxidation: 33, 1
- oleate beta-oxidation: 33, 1
- long-chain fatty acid activation: 33, 1
- wax esters biosynthesis II: 33, 1
- long chain fatty acid ester synthesis (engineered): 33, 1
- fatty acid salvage: 33, 1
- palmitoleate biosynthesis I (from (5Z)-dodec-5-enoate): 33, 4
- (5Z)-dodecenoate biosynthesis I: 32, 3
- 8-amino-7-oxononanoate biosynthesis I: 32, 3
- gondoate biosynthesis (anaerobic): 32, 3
- oleate biosynthesis IV (anaerobic): 32, 3
- (5Z)-dodecenoate biosynthesis II: 32, 3
- palmitate biosynthesis I (type I fatty acid synthase): 23, 6
- cis-vaccenate biosynthesis: 22, 4
- glycolysis III (from glucose): 20, 7
- glycolysis I (from glucose 6-phosphate): 20, 7
- acetylene degradation: 19, 3
- ethanolamine utilization: 19, 3
- (S)-propane-1,2-diol degradation: 19, 3
- Bifidobacterium shunt: 18, 7
- BIFIDOSHUNT2: 18, 7
- phenylethylamine degradation I: 18, 1
- L-tryptophan degradation VI (via tryptamine): 18, 1
- aromatic biogenic amine degradation (bacteria): 18, 1
- TYR-DEG-4HPAC: 18, 1
- ethanol degradation I: 17, 1
- L-tryptophan degradation V (side chain pathway): 17, 1
- L-valine degradation II: 17, 1
- pyruvate fermentation to ethanol I: 17, 1
- pyruvate fermentation to ethanol II: 17, 1
- pyruvate fermentation to ethanol III: 17, 1
- ethanol degradation II: 17, 1
- 3-methylbutanol biosynthesis (engineered): 17, 1
- pyruvate fermentation to isobutanol (engineered): 17, 1
- butanol and isobutanol biosynthesis (engineered): 17, 1
- glycolysis II (from fructose 6-phosphate): 16, 6
- 8-amino-7-oxononanoate biosynthesis IV: 14, 1
- gluconeogenesis I: 12, 6
- fatty acid biosynthesis initiation I: 12, 3
- Entner-Doudoroff pathway III (semi-phosphorylative): 10, 3
- PEPTIDOGLYCANSYN-PWY2: 9, 9
- sucrose degradation II (sucrose synthase): 9, 2
- sucrose degradation IV (sucrose phosphorylase): 9, 2
- starch biosynthesis: 9, 2
- 1,3-propanediol biosynthesis (engineered): 9, 3
- glycogen degradation I: 9, 2
- glycogen degradation II: 9, 2
- pyrimidine deoxyribonucleosides degradation: 9, 1
- di-trans,poly-cis-undecaprenyl phosphate biosynthesis: 9, 3
- D-galactose degradation I (Leloir pathway): 8, 3
- L-lysine biosynthesis VI: 8, 6
- L-arginine degradation X (arginine monooxygenase pathway): 7, 1
- indole-3-acetate biosynthesis III (bacteria): 7, 1
- indole-3-acetate biosynthesis IV (bacteria): 7, 1
- acrylonitrile degradation I: 7, 1
- L-lysine biosynthesis I: 7, 5
- L-lysine biosynthesis II: 7, 5
- UDP-N-acetyl-D-glucosamine biosynthesis I: 7, 3
- glucosylglycerol biosynthesis: 7, 2
- PWY-8440: 7, 2
- L-lysine biosynthesis III: 6, 4
- Calvin-Benson-Bassham cycle: 6, 3
- UDP-N-acetylmuramoyl-pentapeptide biosynthesis II (lysine-containing): 5, 7
- UDP-N-acetylmuramoyl-pentapeptide biosynthesis I (meso-diaminopimelate containing): 5, 7
- tetrahydromonapterin biosynthesis: 5, 1
- erythro-tetrahydrobiopterin biosynthesis I: 5, 1
- 6-hydroxymethyl-dihydropterin diphosphate biosynthesis I: 5, 1
- preQ0 biosynthesis: 5, 1
- threo-tetrahydrobiopterin biosynthesis: 5, 1
- 6-hydroxymethyl-dihydropterin diphosphate biosynthesis IV (Plasmodium): 5, 1
- FOLATE-SYN-GS1: 5, 1
- GDP-mannose biosynthesis: 5, 2
- dTDP-L-rhamnose biosynthesis: 5, 1
- glucose and glucose-1-phosphate degradation: 5, 1
- glycogen biosynthesis I (from ADP-D-Glucose): 5, 1
- GDP-glucose biosynthesis: 5, 1
- streptomycin biosynthesis: 5, 1
- UDP-alpha-D-glucose biosynthesis I: 5, 1
- glycogen biosynthesis III (from alpha-maltose 1-phosphate): 5, 1
- CDP-6-deoxy-D-gulose biosynthesis: 5, 1
- purine ribonucleosides degradation: 5, 2
- L-threonine degradation III (to methylglyoxal): 5, 2
- peptidoglycan maturation (meso-diaminopimelate containing): 5, 1
- purine nucleobases degradation II (anaerobic): 4, 3
- (S)-lactate fermentation to propanoate, acetate and hydrogen: 4, 3
- mycolyl-arabinogalactan-peptidoglycan complex biosynthesis: 4, 3
- pyruvate fermentation to butanol I: 4, 1
- ethylene glycol biosynthesis (engineered): 4, 1
- erythritol biosynthesis I: 4, 1
- sucrose degradation III (sucrose invertase): 4, 1
- 1,5-anhydrofructose degradation: 4, 1
- sucrose biosynthesis III: 4, 1
- formaldehyde oxidation I: 4, 1
- sedoheptulose bisphosphate bypass: 4, 1
- formaldehyde assimilation II (assimilatory RuMP Cycle): 4, 1
- pentose phosphate pathway (non-oxidative branch) II: 4, 1
- ethylene glycol degradation: 4, 1
- L-lactaldehyde degradation (anaerobic): 4, 1
- FUCDEGRA-NP: 4, 1
- methylerythritol phosphate pathway I: 4, 1
- methylerythritol phosphate pathway II: 4, 1
- choline biosynthesis III: 4, 1
- phosphatidylcholine biosynthesis I: 4, 1
- tRNA charging: 4, 4
- UTP and CTP de novo biosynthesis: 3, 2
- UDP-alpha-D-galactose biosynthesis: 3, 2
- reductive glycine pathway of autotrophic CO2 fixation: 3, 2
- dipicolinate biosynthesis: 3, 3
- UDP-N-acetylmuramoyl-pentapeptide biosynthesis III (meso-diaminopimelate containing): 3, 5
- CMP-legionaminate biosynthesis I: 3, 2
- adenine and adenosine salvage I: 3, 1
- inosine 5'-phosphate degradation: 3, 1
- guanosine nucleotides degradation III: 3, 1
- adenine and adenosine salvage III: 3, 1
- adenine and adenosine salvage V: 3, 1
- guanine and guanosine salvage: 3, 1
- salinosporamide A biosynthesis: 3, 1
- fluoroacetate and fluorothreonine biosynthesis: 3, 1
- purine deoxyribonucleosides degradation I: 3, 1
- adenosine nucleotides degradation II: 3, 1
- xanthine and xanthosine salvage: 3, 1
- cholesterol degradation to androstenedione I (cholesterol oxidase): 3, 1
- cholesterol degradation to androstenedione II (cholesterol dehydrogenase): 3, 1
- sitosterol degradation to androstenedione: 3, 1
- biotin-carboxyl carrier protein assembly: 3, 1
- 3-hydroxypropanoate cycle: 3, 1
- glyoxylate assimilation: 3, 1
- (aminomethyl)phosphonate degradation: 2, 1
- glyphosate degradation III: 2, 1
- adenosine ribonucleotides de novo biosynthesis: 2, 1
- L-methionine degradation I (to L-homocysteine): 2, 1
- S-adenosyl-L-methionine cycle II: 2, 1
- S-adenosyl-L-methionine salvage I: 2, 1
- S-adenosyl-L-methionine biosynthesis: 2, 1
- PWY-6151-GS: 2, 1
- L-lysine fermentation to acetate and butanoate: 2, 2
- gallate degradation III (anaerobic): 2, 2
- acetate and ATP formation from acetyl-CoA I: 2, 2
- pyruvate fermentation to acetate II: 2, 2
- lactate fermentation to acetate, CO2 and hydrogen (Desulfovibrionales): 2, 2
- teichuronic acid biosynthesis (B. subtilis 168): 2, 2
- purine nucleobases degradation I (anaerobic): 2, 2
- L-homoserine biosynthesis: 2, 2
- ectoine biosynthesis: 2, 2
- spermidine biosynthesis II: 2, 2
- norspermidine biosynthesis: 2, 2
- grixazone biosynthesis: 2, 2
- L-methionine biosynthesis IV: 2, 2
- platensimycin biosynthesis: 2, 2
- cremeomycin biosynthesis: 2, 2
- PWY-6559-2: 2, 2
- Dummy subsystem: 2, 2
- CMP phosphorylation: 2, 2
- formaldehyde assimilation I (serine pathway): 2, 2
- peptidoglycan recycling I: 2, 3
- pyruvate fermentation to lactate: 2, 1
- PWY-8086-GS: 2, 1
- CDP-diacylglycerol biosynthesis II: 2, 1
- CDP-diacylglycerol biosynthesis I: 2, 1
- CDP-diacylglycerol biosynthesis III: 2, 1
- L-threonine degradation I: 2, 2
- methylglyoxal degradation III: 2, 1
- 2'-deoxy-alpha-D-ribose 1-phosphate degradation: 2, 1
- N10-formyl-tetrahydrofolate biosynthesis: 2, 1
- reductive acetyl coenzyme A pathway I (homoacetogenic bacteria): 2, 1
- formate assimilation into 5,10-methylenetetrahydrofolate: 2, 1
- folate transformations I: 2, 1
- formaldehyde oxidation VII (THF pathway): 2, 1
- LWP-GS: 2, 1
- trans, trans-farnesyl diphosphate biosynthesis: 2, 2
- bisabolene biosynthesis (engineered): 2, 2
- pyrimidine deoxyribonucleotides biosynthesis from CTP: 2, 1
- pyrimidine ribonucleosides degradation: 2, 1
- glycerol degradation III: 2, 1
- m-cresol degradation: 2, 1
- 1,3-dimethylbenzene degradation to 3-methylbenzoate: 2, 1
- 1,4-dimethylbenzene degradation to 4-methylbenzoate: 2, 1
- 3-chlorotoluene degradation II: 2, 1
- 2,5-xylenol and 3,5-xylenol degradation: 2, 1
- toluene degradation to benzoate: 2, 1
- candicidin biosynthesis: 2, 0
- L-asparagine biosynthesis III (tRNA-dependent): 2, 1
- L-alanine biosynthesis III: 2, 1
- molybdopterin biosynthesis: 2, 1
- thiazole component of thiamine diphosphate biosynthesis II: 2, 1
- thiazole component of thiamine diphosphate biosynthesis I: 2, 1
- [2Fe-2S] iron-sulfur cluster biosynthesis: 2, 1
- tRNA-uridine 2-thiolation and selenation (bacteria): 2, 1
- bis(guanylyl molybdopterin) cofactor sulfurylation: 2, 1
- cytidylyl molybdenum cofactor sulfurylation: 2, 1
- THIAZOLE-SYN-GS1: 2, 1
- sulfoacetaldehyde degradation I: 1, 1
- sulfolactate degradation II: 1, 1
- UDP-alpha-D-glucuronate biosynthesis (from UDP-glucose): 1, 1
- glycine degradation (Stickland reaction): 1, 1
- glyoxylate cycle: 1, 1
- TCA cycle IV (2-oxoglutarate decarboxylase): 1, 1
- partial TCA cycle (obligate autotrophs): 1, 1
- methylaspartate cycle: 1, 1
- TCA cycle V (2-oxoglutarate synthase): 1, 1
- TCA cycle VII (acetate-producers): 1, 1
- TCA cycle VI (Helicobacter): 1, 1
- TCA cycle I (prokaryotic): 1, 1
- UDP-N-acetyl-D-galactosamine biosynthesis I: 1, 1
- alginate biosynthesis II (bacterial): 1, 1
- pyrimidine nucleobases salvage I: 1, 1
- 4-oxopentanoate degradation: 1, 1
- aldoxime degradation: 1, 1
- NAD salvage pathway I (PNC VI cycle): 1, 1
- UDP-alpha-D-galacturonate biosynthesis I (from UDP-D-glucuronate): 1, 1
- aminopropanol phosphate biosynthesis II: 1, 1
- L-threonine degradation II: 1, 1
- UDP-beta-L-arabinose biosynthesis I (from UDP-alpha-D-xylose): 1, 1
- purine deoxyribonucleosides salvage: 1, 1
- myo-inositol degradation I: 1, 1
- tetrahydrofolate salvage from 5,10-methenyltetrahydrofolate: 1, 1
- geranyl diphosphate biosynthesis: 1, 1
- mono-trans, poly-cis decaprenyl phosphate biosynthesis: 1, 1
- beta-(1,4)-mannan degradation: 1, 1
- beta-1,4-D-mannosyl-N-acetyl-D-glucosamine degradation: 1, 1
- geranylgeranyl diphosphate biosynthesis: 1, 1
- chitin derivatives degradation: 1, 1
- dTDP-3-acetamido-3,6-dideoxy-alpha-D-glucose biosynthesis: 1, 1
- dTDP-alpha-D-mycaminose biosynthesis: 1, 1
- molybdenum cofactor biosynthesis: 1, 1
- arsenate detoxification III (mycothiol): 1, 2
- arsenate detoxification II: 1, 2
- roxarsone degradation I: 1, 2
- arsenate detoxification I: 1, 2
- mycobactin biosynthesis: 1, 1
- mupirocin biosynthesis: 1, 1
- bryostatin biosynthesis: 1, 1
- pederin biosynthesis: 1, 1
- PWY-8438: 1, 1
- acyl-[acyl-carrier protein] thioesterase pathway: 1, 1
- palmitoleate biosynthesis II (plants and bacteria): 1, 1
- bacterial bioluminescence: 1, 1
- mycobacterial sulfolipid biosynthesis: 1, 1
- pyrimidine deoxyribonucleotide phosphorylation: 1, 1

Biomass reaction Bacterial Gram-positive biomass reaction: 36.5026 H2O + 41.3099 ATP + 0.131709 L-Methionine + 0.00516549 S-Adenosyl-L-methionine + 0.00516549 CoA + 0.302882 L-Glutamate + 0.00516549 NAD + 0.0652348 GTP + 0.375631 L-Lysine + 0.172125 L-Aspartate + 0.0401911 CTP + 0.0434226 UTP + 0.00516549 NADP + 0.302882 L-Glutamine + 0.0142772 dATP + 0.21682 L-Threonine + 0.00516549 10-Formyltetrahydrofolate + 0.02779 dGTP + 0.31049 L-Alanine + 0.00189231 Bactoprenyl diphosphate + 0.00516549 Heme + 0.00729432 Mn2+ + 0.00729432 Zn2+ + 0.00729432 Co2+ + 0.00729432 fe3 + 0.00516549 ACP + 0.172125 L-Asparagine + 0.00729432 Ca2+ + 0.00729432 Cu2+ + 0.00729432 Fe2+ + 0.475007 Glycine + 0.128856 L-Tyrosine + 0.224428 L-Arginine + 0.313819 L-Isoleucine + 0.00729432 K+ + 0.00729432 Mg + 0.0660921 L-Cysteine + 0.0142772 TTP + 0.02779 dCTP + 0.0950965 L-Histidine + 0.403209 L-Leucine + 0.204458 L-Phenylalanine + 0.186865 L-Proline + 0.25153 L-Serine + 0.0632392 L-Tryptophan + 0.357087 L-Valine + 0.00729432 Sulfate + 0.00729432 Cl- + 0.00516549 GSH + 0.00516549 FAD + 0.00516549 TPP + 0.00516549 Putrescine + 0.00516549 Spermidine + 0.00516549 5-Methyltetrahydrofolate + 0.00516549 Pyridoxal phosphate + 0.00516549 Tetrahydrofolate + 0.00516549 Riboflavin + 0.00516549 Calomide + 0.00516549 Siroheme + 0.00868944 Phosphatidylglycerol dioctadecanoyl + 0.00868944 Stearoylcardiolipin (B. subtilis) + 0.00868944 Diisoheptadecanoylphosphatidylglycerol + 0.00868944 Isoheptadecanoylcardiolipin (B. subtilis) + 0.00868944 Dianteisoheptadecanoylphosphatidylglycerol + 0.00868944 Anteisoheptadecanoylcardiolipin (B. subtilis) + 0.00868944 phosphatidylethanolamine dioctadecanoyl + 0.00868944 Dianteisoheptadecanoylphosphatidylethanolamine + 0.00868944 Diisoheptadecanoylphosphatidylethanolamine + 0.00189231 tcam + 0.00189231 Peptidoglycan polymer (n subunits) + 0.00189231 glycerol teichoic acid (n=45), linked, unsubstituted + 0.00189231 glycerol teichoic acid (n=45), linked, D-ala substituted + 0.00189231 glycerol teichoic acid (n=45), linked, glucose substituted + 0.00189231 Stearoyllipoteichoic acid (n=24), linked, unsubstituted + 0.00189231 Isoheptadecanoyllipoteichoic acid (n=24), linked, unsubstituted + 0.00189231 Anteisoheptadecanoyllipoteichoic acid (n=24), linked, unsubstituted + 0.00189231 Stearoyllipoteichoic acid (n=24), linked, glucose substituted + 0.00189231 Isoheptadecanoyllipoteichoic acid (n=24), linked, glucose substituted + 0.00189231 Anteisoheptadecanoyllipoteichoic acid (n=24), linked, glucose substituted + 0.00189231 Stearoyllipoteichoic acid (n=24), linked, N-acetyl-D-glucosamine + 0.00189231 Isoheptadecanoyllipoteichoic acid (n=24), linked, N-acetyl-D-glucosamine + 0.00189231 Anteisoheptadecanoyllipoteichoic acid (n=24), linked, N-acetyl-D-glucosamine + 0.00189231 Stearoyllipoteichoic acid (n=24), linked, D-alanine substituted + 0.00189231 Isoheptadecanoyllipoteichoic acid (n=24), linked, D-alanine substituted + 0.00189231 Anteisoheptadecanoyllipoteichoic acid (n=24), linked, D-alanine substituted => 0.285898 PPi + 41.2497 Phosphate + 41.257 H+ + 41.257 ADP + 0.00516549 apo-ACP + 0.00516549 Dimethylbenzimidazole + 0.00516549 Cobinamide + 0.00756924 Peptidoglycan polymer (n-1 subunits) + Biomass